EMBL GEMs Alistipes indistinctus YIT 12060: Histidine metabolism
Organism: Alistipes indistinctus YIT 12060
10 reactions and 11 genes.
The model file names no subsystems; reactions are grouped by the subsystem or pathway that their identifiers have in BiGG, VMH, KEGG or MetaCyc, so a group may be only a fragment of its pathway.

1. Phosphoribosylpyrophosphate synthetase (PRPPS), EC 2.7.6.1
   ATP + Alpha-D-Ribose 5-phosphate ⇌ AMP + H+ + 5-Phospho-alpha-D-ribose 1-diphosphate  (cytosol)
   Genes: NQ495_RS09950 [WP_009133100_1]

2. ATP phosphoribosyltransferase (ATPPRT), EC 2.4.2.17
   ATP + 5-Phospho-alpha-D-ribose 1-diphosphate → Diphosphate + 1-(5-Phosphoribosyl)-ATP  (cytosol)
   Genes: hisG [WP_009133179_1]

3. Phosphoribosyl-ATP pyrophosphatase (PRATPP), EC 3.6.1.31
   H2O + 1-(5-Phosphoribosyl)-ATP → H+ + Diphosphate + 1-(5-Phosphoribosyl)-AMP  (cytosol)
   Genes: hisIE [WP_009133172_1]

4. Phosphoribosyl-AMP cyclohydrolase (PRAMPC), EC 3.5.4.19
   H2O + 1-(5-Phosphoribosyl)-AMP → 1-(5-Phosphoribosyl)-5-[(5-phosphoribosylamino)methylideneamino]imidazole-4-carboxamide  (cytosol)
   Genes: hisIE [WP_009133172_1]

5. 1-(5-phosphoribosyl)-5-[(5-phosphoribosylamino)methylideneamino)imidazole-4-carboxamide isomerase (PRMICI), EC 5.3.1.16
   1-(5-Phosphoribosyl)-5-[(5-phosphoribosylamino)methylideneamino]imidazole-4-carboxamide ⇌ 5-[(5-phospho-1-deoxyribulos-1-ylamino)methylideneamino]-1-(5-phosphoribosyl)imidazole-4-carboxamide  (cytosol)
   Genes: hisA [WP_009133174_1]

6. Imidazole-glycerol-3-phosphate synthase (IG3PS), EC 4.1.3.-
   L-Glutamine + 5-[(5-phospho-1-deoxyribulos-1-ylamino)methylideneamino]-1-(5-phosphoribosyl)imidazole-4-carboxamide → 5-Amino-1-(5-Phospho-D-ribosyl)imidazole-4-carboxamide + D-erythro-1-(Imidazol-4-yl)glycerol 3-phosphate + L-Glutamate + H+  (cytosol)
   Genes: hisF [WP_009133173_1]

7. Imidazoleglycerol-phosphate dehydratase (IGPDH), EC 4.2.1.19
   D-erythro-1-(Imidazol-4-yl)glycerol 3-phosphate → H2O + 3-(Imidazol-4-yl)-2-oxopropyl phosphate  (cytosol)
   Genes: hisB [WP_009133176_1]

8. Histidinol-phosphate transaminase (HSTPT), EC 2.6.1.9
   L-Glutamate + 3-(Imidazol-4-yl)-2-oxopropyl phosphate → 2-Oxoglutarate + L-Histidinol phosphate  (cytosol)
   Genes: hisC [WP_009133177_1]

9. Histidinol-phosphatase (HISTP), EC 3.1.3.15
   H2O + L-Histidinol phosphate → L-Histidinol + Phosphate  (cytosol)
   Genes: hisB [WP_009133176_1] or NQ495_RS11225 [WP_009133358_1] or NQ495_RS02005 [WP_009134649_1] or NQ495_RS11565 [WP_009135099_1]

10. Histidinol dehydrogenase (HISTD), EC 1.1.1.23
   H2O + L-Histidinol + 2 NAD+ → 3 H+ + L-Histidine + 2 NADH  (cytosol)
   Genes: hisD [WP_009133178_1]

Genes: hisG, hisD, hisB, NQ495_RS11225, NQ495_RS02005, NQ495_RS11565, hisC, hisF, hisIE, hisA, NQ495_RS09950